output_orthofinder_from_IAI1 (PaulineGHG/aucomana): genome-scale metabolic model of an organism or community that the file does not name
File output_orthofinder_from_IAI1.sbml in the GitHub repository PaulineGHG/aucomana.

The model has 1629 reactions, 1931 metabolites and 1225 genes. Metabolites by compartment: cytosol 1872, extracellular 59.

Subsystems (reactions, genes):
- Reactions with no subsystem: 523, 511
- oleate beta-oxidation: 33, 12
- palmitate biosynthesis II (type II fatty acid synthase): 29, 7
- tRNA charging: 21, 25
- streptorubin B biosynthesis: 19, 6
- mycolate biosynthesis: 18, 8
- mixed acid fermentation: 16, 39
- heterolactic fermentation: 15, 34
- oleate biosynthesis IV (anaerobic): 14, 6
- gluconeogenesis I: 13, 19
- purine nucleobases degradation II (anaerobic): 13, 16
- superpathway of pyrimidine deoxyribonucleotides de novo biosynthesis (E. coli): 13, 10
- Bifidobacterium shunt: 12, 23
- glycolysis I (from glucose 6-phosphate): 12, 19
- tetradecanoate biosynthesis (mitochondria): 12, 2
- Calvin-Benson-Bassham cycle: 11, 14
- glycolysis III (from glucose): 11, 17
- glycolysis II (from fructose 6-phosphate): 11, 18
- 8-amino-7-oxononanoate biosynthesis I: 11, 10
- formaldehyde assimilation III (dihydroxyacetone cycle): 10, 16
- TCA cycle I (prokaryotic): 10, 24
- peptidoglycan recycling I: 10, 14
- L-histidine biosynthesis: 10, 8
- Rubisco shunt: 9, 16
- methylerythritol phosphate pathway II: 9, 8
- methylerythritol phosphate pathway I: 9, 8
- gluconeogenesis II (Methanobacterium thermoautotrophicum): 9, 14
- gluconeogenesis III: 9, 16
- methylaspartate cycle: 9, 20
- reductive TCA cycle I: 9, 19
- L-lysine biosynthesis I: 9, 13
- lipid IVA biosynthesis (P. gingivalis): 9, 6
- TCA cycle II (plants and fungi): 8, 21
- TCA cycle III (animals): 8, 21
- glycolysis IV (plant cytosol): 8, 15
- tRNA processing: 8, 5
- octanoyl-[acyl-carrier protein] biosynthesis (mitochondria, yeast): 8, 5
- (S)-lactate fermentation to propanoate, acetate and hydrogen: 8, 21
- L-arginine biosynthesis II (acetyl cycle): 8, 11
- L-arginine biosynthesis III (via N-acetyl-L-citrulline): 8, 10
- partial TCA cycle (obligate autotrophs): 8, 15
- TCA cycle V (2-oxoglutarate synthase): 8, 19
- TCA cycle VI (Helicobacter): 8, 16
- pyrimidine deoxyribonucleotides de novo biosynthesis I: 8, 8
- UDP-N-acetylmuramoyl-pentapeptide biosynthesis I (meso-diaminopimelate containing): 8, 9
- enterobactin biosynthesis: 8, 6
- palmitoleate biosynthesis I (from (5Z)-dodec-5-enoate): 8, 6
- folate transformations I: 7, 7
- formaldehyde assimilation II (assimilatory RuMP Cycle): 7, 12
- Entner-Doudoroff pathway I: 7, 13
- superpathway of glucose and xylose degradation: 7, 15
- ethylene biosynthesis V (engineered): 7, 12
- formaldehyde assimilation I (serine pathway): 7, 15
- glycolysis V (Pyrococcus): 7, 12
- UDP-N-acetylmuramoyl-pentapeptide biosynthesis II (lysine-containing): 7, 8
- superpathway of fermentation (Chlamydomonas reinhardtii): 7, 25
- 3-hydroxypropanoate/4-hydroxybutanate cycle: 7, 13
- reductive TCA cycle II: 7, 16
- TCA cycle VII (acetate-producers): 7, 14
- TCA cycle IV (2-oxoglutarate decarboxylase): 7, 15
- fatty acid beta-oxidation I: 7, 8
- C4 photosynthetic carbon assimilation cycle, PEPCK type: 7, 5
- UMP biosynthesis II: 7, 16
- pyrimidine deoxyribonucleotides de novo biosynthesis III: 7, 7
- pyrimidine deoxyribonucleotides de novo biosynthesis II: 7, 6
- N10-formyl-tetrahydrofolate biosynthesis: 7, 8
- folate transformations II: 7, 8
- flavin biosynthesis I (bacteria and plants): 7, 6
- pyridoxal 5'-phosphate biosynthesis I: 7, 8
- C4 photosynthetic carbon assimilation cycle, NAD-ME type: 6, 5
- ubiquinol-8 biosynthesis (prokaryotic): 6, 7
- 2-carboxy-1,4-naphthoquinol biosynthesis: 6, 6
- TCA cycle VIII (Chlamydia): 6, 18
- glycerol degradation to butanol: 6, 11
- pyridoxal 5'-phosphate salvage II (plants): 6, 4
- (5Z)-dodecenoate biosynthesis I: 6, 7
- glyoxylate cycle: 6, 9
- purine ribonucleosides degradation: 6, 4
- (aminomethyl)phosphonate degradation: 6, 12
- inosine-5'-phosphate biosynthesis I: 6, 5
- L-tryptophan biosynthesis: 6, 5
- L-arginine biosynthesis IV (archaebacteria): 6, 9
- L-lysine biosynthesis II: 6, 9
- L-lysine biosynthesis VI: 6, 9
- UDP-N-acetylmuramoyl-pentapeptide biosynthesis III (meso-diaminopimelate containing): 6, 7
- flavin biosynthesis III (fungi): 6, 6
- ppGpp biosynthesis: 6, 4
- starch biosynthesis: 6, 5
- tetrapyrrole biosynthesis I (from glutamate): 6, 7
- adenosine nucleotides degradation I: 6, 6
- NAD de novo biosynthesis I (from aspartate): 6, 5
- lipid IVA biosynthesis: 6, 6
- NAD salvage pathway I (PNC VI cycle): 6, 5
- pyridine nucleotide cycling (plants): 6, 6
- Ac/N-end rule pathway: 6, 1
- lipid IVA biosynthesis (P. putida): 6, 6
- anaerobic energy metabolism (invertebrates, mitochondrial): 5, 11
- 1,3-propanediol biosynthesis (engineered): 5, 7
- purine nucleobases degradation I (anaerobic): 5, 7
- pentose phosphate pathway (non-oxidative branch) II: 5, 8
- pentose phosphate pathway (non-oxidative branch): 5, 8
- L-leucine biosynthesis: 5, 5
- 2-methylcitrate cycle I: 5, 5
- chorismate biosynthesis from 3-dehydroquinate: 5, 7
- 1-butanol autotrophic biosynthesis (engineered): 5, 10
- Entner-Doudoroff pathway III (semi-phosphorylative): 5, 9
- ADP-L-glycero-beta-D-manno-heptose biosynthesis: 5, 4
- (5Z)-dodecenoate biosynthesis II: 5, 7
- ethanolamine utilization: 5, 16
- L-isoleucine biosynthesis I (from threonine): 5, 12
- L-ornithine biosynthesis I: 5, 6
- L-glutamine biosynthesis III: 5, 7
- adenosine nucleotides degradation II: 5, 5
- inosine-5'-phosphate biosynthesis II: 5, 5
- inosine-5'-phosphate biosynthesis III: 5, 5
- 5-aminoimidazole ribonucleotide biosynthesis II: 5, 5
- superpathway of 5-aminoimidazole ribonucleotide biosynthesis: 5, 5
- 5-aminoimidazole ribonucleotide biosynthesis I: 5, 5
- D-galacturonate degradation I: 5, 5
- glycogen degradation I: 5, 7
- L-arginine degradation II (AST pathway): 5, 5
- L-lysine biosynthesis III: 5, 8
- UMP biosynthesis I: 5, 7
- UMP biosynthesis III: 5, 7
- 3-hydroxypropanoate cycle: 5, 7
- type I lipoteichoic acid biosynthesis (S. aureus): 5, 6
- pyrimidine deoxyribonucleotides biosynthesis from CTP: 5, 7
- pyrimidine deoxyribonucleotides de novo biosynthesis IV: 5, 7
- superpathway of adenosylcobalamin salvage from cobinamide I: 5, 4
- L-methionine biosynthesis I: 5, 9
- thiazole component of thiamine diphosphate biosynthesis I: 5, 4
- sucrose biosynthesis I (from photosynthesis): 5, 8
- stachyose degradation: 5, 5
- sucrose biosynthesis II: 5, 5
- glycogen degradation II: 5, 5
- UDP-N-acetyl-D-galactosamine biosynthesis II: 5, 5
- L-citrulline biosynthesis: 5, 15
- L-ascorbate degradation I (bacterial, anaerobic): 5, 41
- pyridoxal 5'-phosphate salvage I: 5, 3
- 4-amino-2-methyl-5-diphosphomethylpyrimidine biosynthesis II: 5, 5
- stearate biosynthesis II (bacteria and plants): 5, 7
- peptidoglycan recycling II: 5, 8
- lipid IVA biosynthesis (2,3-diamino-2,3-dideoxy-D-glucopyranose-containing): 5, 5
- CDP-diacylglycerol biosynthesis III: 4, 4
- CDP-diacylglycerol biosynthesis II: 4, 4
- phosphopantothenate biosynthesis I: 4, 4
- 3-methylbutanol biosynthesis (engineered): 4, 4
- 2-methylcitrate cycle II: 4, 4
- GDP-mannose biosynthesis: 4, 4
- photosynthetic 3-hydroxybutanoate biosynthesis (engineered): 4, 9
- fatty acid elongation -- saturated: 4, 7
- UDP-N-acetyl-D-glucosamine biosynthesis I: 4, 4
- acetylene degradation: 4, 14
- L-valine biosynthesis: 4, 9
- L-isoleucine biosynthesis III: 4, 9
- L-isoleucine biosynthesis IV: 4, 9
- pyruvate fermentation to hexanol (engineered): 4, 6
- fatty acid beta-oxidation II (peroxisome): 4, 6
- fatty acid beta-oxidation VI (peroxisome): 4, 6
- purine deoxyribonucleosides degradation I: 4, 2
- adenine and adenosine salvage III: 4, 4
- S-adenosyl-L-methionine salvage I: 4, 4
- nucleoside and nucleotide degradation (archaea): 4, 4
- glyphosate degradation III: 4, 4
- adenosine deoxyribonucleotides de novo biosynthesis II: 4, 6
- anaerobic energy metabolism (invertebrates, cytosol): 4, 7
- D-galactose degradation I (Leloir pathway): 4, 4
- L-arginine biosynthesis I (via L-ornithine): 4, 6
- urea cycle: 4, 6
- glyoxylate assimilation: 4, 6
- L-carnitine degradation I: 4, 4
- CDP-diacylglycerol biosynthesis I: 4, 4
- superpathway of adenosylcobalamin salvage from cobinamide II: 4, 4
- adenosylcobinamide-GDP salvage from cobinamide I: 4, 2
- CMP-3-deoxy-D-manno-octulosonate biosynthesis: 4, 5
- L-methionine biosynthesis II (plants): 4, 8
- pyrimidine deoxyribonucleosides salvage: 4, 3
- biotin biosynthesis from 8-amino-7-oxononanoate I: 4, 3
- pyrimidine deoxyribonucleotide phosphorylation: 4, 3
- D-fructuronate degradation: 4, 4
- coenzyme A biosynthesis I (prokaryotic): 4, 3
- guanosine deoxyribonucleotides de novo biosynthesis II: 4, 6
- flavin biosynthesis II (archaea): 4, 5
- dTDP-N-acetylthomosamine biosynthesis: 4, 5
- folate polyglutamylation: 4, 2
- sucrose degradation II (sucrose synthase): 4, 7
- fucose degradation: 4, 4
- pyruvate fermentation to propanoate I: 4, 10
- incomplete reductive TCA cycle: 4, 13
- superpathway of glyoxylate cycle and fatty acid degradation: 4, 10
- D-galactarate degradation I: 4, 9
- photorespiration: 4, 8
- guanosine ribonucleotides de novo biosynthesis: 4, 4
- D-glucarate degradation I: 4, 10
- glycolate and glyoxylate degradation I: 4, 7
- NAD/NADP-NADH/NADPH cytosolic interconversion (yeast): 4, 5
- glycogen biosynthesis I (from ADP-D-Glucose): 4, 4
- UDP-N-acetyl-D-glucosamine biosynthesis II: 4, 4
- glucose and glucose-1-phosphate degradation: 4, 5
- guanosine nucleotides degradation III: 4, 6
- inosine 5'-phosphate degradation: 4, 6
- C4 photosynthetic carbon assimilation cycle, NADP-ME type: 4, 3
- NAD salvage pathway II (PNC IV cycle): 4, 3
- NAD salvage pathway V (PNC V cycle): 4, 4
- thiamine formation from pyrithiamine and oxythiamine (yeast): 4, 4
- thiamine salvage IV (yeast): 4, 4
- glycogen biosynthesis III (from alpha-maltose 1-phosphate): 4, 4
- heme b biosynthesis I (aerobic): 4, 4
- L-rhamnose degradation I: 4, 4
- peptidoglycan biosynthesis II (staphylococci): 4, 4
- peptidoglycan biosynthesis V (beta-lactam resistance): 4, 4
- peptidoglycan biosynthesis IV (Enterococcus faecium): 4, 4
- molybdopterin biosynthesis: 4, 5
- fatty acid salvage: 4, 6
- gondoate biosynthesis (anaerobic): 4, 6
- peptidoglycan maturation (meso-diaminopimelate containing): 4, 9
- ketogluconate metabolism: 3, 5
- galactitol degradation: 3, 42
- L-ascorbate biosynthesis VI (engineered pathway): 3, 4
- chitin degradation to ethanol: 3, 4
- PWY1ZNC-1: 3, 4
- pentose phosphate pathway (partial): 3, 5
- ubiquinol-8 biosynthesis (eukaryotic): 3, 3
- citrate lyase activation: 3, 3
- L-selenocysteine biosynthesis I (bacteria): 3, 3
- 2-oxoglutarate decarboxylation to succinyl-CoA: 3, 6
- Entner-Doudoroff pathway II (non-phosphorylative): 3, 8
- N-acetyl-D-galactosamine degradation: 3, 12
- D-galactosamine and N-acetyl-D-galactosamine degradation: 3, 12
- drosopterin and aurodrosopterin biosynthesis: 3, 3
- 4-deoxy-L-threo-hex-4-enopyranuronate degradation: 3, 3
- formaldehyde oxidation I: 3, 4
- pentose phosphate pathway (oxidative branch) I: 3, 4
- pyruvate fermentation to ethanol I: 3, 11
- 2'-deoxy-alpha-D-ribose 1-phosphate degradation: 3, 6
- L-lysine fermentation to acetate and butanoate: 3, 9
- pyruvate fermentation to acetate IV: 3, 9
- pyruvate fermentation to acetate II: 3, 8
- pyruvate fermentation to isobutanol (engineered): 3, 8
- L-isoleucine biosynthesis II: 3, 8
- L-glutamate degradation V (via hydroxyglutarate): 3, 7
- N-acetylneuraminate and N-acetylmannosamine degradation I: 3, 3
- purine deoxyribonucleosides degradation II: 3, 2
- adenine salvage: 3, 4
- adenine and adenosine salvage V: 3, 3
- L-cysteine biosynthesis VI (reverse transsulfuration): 3, 3
- adenosine ribonucleotides de novo biosynthesis: 3, 3
- L-arabinose degradation I: 3, 5
- dipicolinate biosynthesis: 3, 6
- L-homoserine biosynthesis: 3, 4
- biotin-carboxyl carrier protein assembly: 3, 5
- cardiolipin biosynthesis I: 3, 4
- reactive oxygen species degradation: 3, 6
- L-phenylalanine biosynthesis I: 3, 4
- L-tyrosine biosynthesis I: 3, 4
- adenosylcobalamin salvage from cobalamin: 3, 2
- adenosylcobalamin biosynthesis from adenosylcobinamide-GDP I: 3, 3
- adenosylcobinamideGDP salvage from cobinamide II: 3, 2
- UTP and CTP dephosphorylation I: 3, 3
- UTP and CTP de novo biosynthesis: 3, 4
- pyrimidine deoxyribonucleosides degradation: 3, 4
- pyrimidine ribonucleosides salvage I: 3, 2
- CMP-8-amino-3,8-dideoxy-D-manno-octulosonate biosynthesis: 3, 4
- D-arabinose degradation I: 3, 3
- D-galactonate degradation: 3, 5
- coenzyme A biosynthesis II (eukaryotic): 3, 3
- biotin biosynthesis from 8-amino-7-oxononanoate II: 3, 2
- vanchrobactin biosynthesis: 3, 3
- 2,3-dihydroxybenzoate biosynthesis: 3, 4
- tetrahydrofolate biosynthesis: 3, 4
- dTMP de novo biosynthesis (mitochondrial): 3, 4
- thiazole component of thiamine diphosphate biosynthesis II: 3, 3
- GDP-L-fucose biosynthesis I (from GDP-D-mannose): 3, 3
- bacterial bioluminescence: 3, 4
- formaldehyde oxidation VII (THF pathway): 3, 2
- all-trans-farnesol biosynthesis: 3, 2
- bisabolene biosynthesis (engineered): 3, 2
- trans, trans-farnesyl diphosphate biosynthesis: 3, 2
- sucrose degradation III (sucrose invertase): 3, 6
- sucrose degradation IV (sucrose phosphorylase): 3, 6
- D-galactose detoxification: 3, 3
- glycine cleavage: 3, 4
- glycine biosynthesis II: 3, 4
- glucosylglycerol biosynthesis: 3, 3
- chitin derivatives degradation: 3, 5
- L-Ndelta-acetylornithine biosynthesis: 3, 3
- L-proline biosynthesis I: 3, 3
- 6-hydroxymethyl-dihydropterin diphosphate biosynthesis I: 3, 4
- 6-hydroxymethyl-dihydropterin diphosphate biosynthesis III (Chlamydia): 3, 4
- toxoflavin biosynthesis: 3, 2
- guanosine nucleotides degradation II: 3, 5
- heme b biosynthesis II (oxygen-independent): 3, 3
- L-threonine degradation I: 3, 7
- superpathway of nicotine biosynthesis: 3, 3
- nicotine biosynthesis: 3, 3
- L-lyxose degradation: 3, 6
- L-ascorbate degradation II (bacterial, aerobic): 3, 7
- superpathway of (Kdo)2-lipid A biosynthesis: 3, 2
- NAD(P)/NADPH interconversion: 3, 11
- NAD biosynthesis from 2-amino-3-carboxymuconate semialdehyde: 3, 3
- aerobic respiration III (alternative oxidase pathway): 3, 14
- nitrate reduction X (dissimilatory, periplasmic): 3, 16
- tetrapyrrole biosynthesis II (from glycine): 3, 3
- L-serine biosynthesis I: 3, 3
- heme b biosynthesis V (aerobic): 3, 3
- 3,8-divinyl-chlorophyllide a biosynthesis III (aerobic, light independent): 3, 3
- 3,8-divinyl-chlorophyllide a biosynthesis I (aerobic, light-dependent): 3, 3
- allantoin degradation IV (anaerobic): 3, 10
- xyloglucan degradation II (exoglucanase): 3, 2
- seleno-amino acid biosynthesis (plants): 3, 4
- guadinomine B biosynthesis: 3, 7
- lipoate biosynthesis and incorporation (yeast): 3, 1
- luteolin triglucuronide degradation: 3, 2
- lipoprotein posttranslational modification: 3, 3
- biotin biosynthesis from 8-amino-7-oxononanoate III: 3, 2
- cytochrome c biogenesis (system I type): 3, 3
- dipyrromethane cofactor biosynthesis: 3, 1
- pyruvate fermentation to acetoin III: 3, 1
- guanosine nucleotides degradation I: 3, 5
- pyruvate decarboxylation to acetyl CoA: 3, 4
- queuosine biosynthesis: 3, 3
- tRNA-uridine 2-thiolation and selenation (bacteria): 3, 4
- lipid A-core biosynthesis (E. coli K-12): 3, 4
- muropeptide degradation: 3, 3
- thiamine salvage II: 3, 3
- glycerol-3-phosphate shuttle: 2, 4
- photosynthesis light reactions: 2, 2
- oxalate degradation VI: 2, 2
- oxalate degradation III: 2, 2
- nitrate reduction IV (dissimilatory): 2, 12
- assimilatory sulfate reduction I: 2, 3
- phosphopantothenate biosynthesis III (archaebacteria): 2, 2
- peptidoglycan biosynthesis III (mycobacteria): 2, 3
- L-selenocysteine biosynthesis II (archaea and eukaryotes): 2, 2
- 3-dehydroquinate biosynthesis I: 2, 4
- acyl carrier protein metabolism: 2, 4
- threo-tetrahydrobiopterin biosynthesis: 2, 2
- erythro-tetrahydrobiopterin biosynthesis I: 2, 2
- CMP-legionaminate biosynthesis I: 2, 2
- superpathway of glycolysis and the Entner-Doudoroff pathway: 2, 3
- PWY-8254: 2, 1
- molybdenum cofactor biosynthesis: 2, 2
- ethanol degradation I: 2, 8
- L-threonine degradation IV: 2, 4
- 2-deoxy-D-ribose degradation I: 2, 4
- pyruvate fermentation to ethanol III: 2, 8
- ethanol degradation II: 2, 8
- ethanol degradation IV: 2, 3
- acetate and ATP formation from acetyl-CoA I: 2, 6
- methanogenesis from acetate: 2, 6
- gallate degradation III (anaerobic): 2, 6
- pyruvate fermentation to (S)-acetoin: 2, 7
- pyruvate fermentation to butanol I: 2, 6
- isoprene biosynthesis II (engineered): 2, 4
- glutaryl-CoA degradation: 2, 6
- mevalonate pathway III (archaea): 2, 4
- pyruvate fermentation to butanol II (engineered): 2, 6
- 2-methylpropene degradation: 2, 6
- crotonate fermentation (to acetate and cyclohexane carboxylate): 2, 6
- mevalonate pathway II (archaea): 2, 4
- (R)- and (S)-3-hydroxybutanoate biosynthesis (engineered): 2, 6
- mevalonate pathway I: 2, 4
- methyl tert-butyl ether degradation: 2, 6
- pyruvate fermentation to butanoate: 2, 6
- mevalonate pathway IV (archaea): 2, 4
- ketolysis: 2, 5
- 2-deoxy-D-ribose degradation II: 2, 6
- PWY66-429: 2, 5
- L-cysteine biosynthesis I: 2, 3
- fatty acid beta-oxidation (peroxisome, yeast): 2, 3
- 4-aminobenzoate biosynthesis: 2, 3
- adenine and adenosine salvage II: 2, 2
- autoinducer AI-2 biosynthesis II (Vibrio): 2, 2
- autoinducer AI-2 biosynthesis I: 2, 2
- adenine and adenosine salvage I: 2, 2
- sulfate activation for sulfonation: 2, 3
- adenosine deoxyribonucleotides de novo biosynthesis: 2, 5
- putrescine biosynthesis I: 2, 3
- L-arginine degradation III (arginine decarboxylase/agmatinase pathway): 2, 3
- L-threonine degradation II: 2, 2
- pyruvate fermentation to ethanol II: 2, 8
- trehalose degradation VI (periplasmic): 2, 3
- allantoin degradation to ureidoglycolate II (ammonia producing): 2, 2
- allantoin degradation to ureidoglycolate I (urea producing): 2, 2
- spermidine biosynthesis III: 2, 3
- nitric oxide biosynthesis II (mammals): 2, 2
- L-glutamate degradation II: 2, 2
- L-asparagine degradation III (mammalian): 2, 3
- L-aspartate degradation II: 2, 3
- superpathway of L-aspartate and L-asparagine biosynthesis: 2, 3
- ectoine biosynthesis: 2, 4
- platensimycin biosynthesis: 2, 4
- L-methionine biosynthesis IV: 2, 4
- spermidine biosynthesis II: 2, 4
- 3-dehydroquinate biosynthesis II (archaea): 2, 4
- grixazone biosynthesis: 2, 4
- norspermidine biosynthesis: 2, 4
- glycine betaine biosynthesis I (Gram-negative bacteria): 2, 2
- choline degradation I: 2, 2
- beta-D-glucuronide and D-glucuronate degradation: 2, 2
- L-isoleucine biosynthesis V: 2, 2
- L-leucine degradation I: 2, 2
- L-alanine biosynthesis I: 2, 2
- superoxide radicals degradation: 2, 5
- CMP phosphorylation: 2, 2
- citrate degradation: 2, 3
- adenosylcobalamin biosynthesis from adenosylcobinamide-GDP II: 2, 2
- adenosylcobinamide-GDP biosynthesis from cobyrinate a,c-diamide: 2, 2
- starch degradation III: 2, 2
- homocysteine and cysteine interconversion: 2, 6
- pyrimidine ribonucleosides salvage III: 2, 4
- pyrimidine ribonucleosides salvage II: 2, 4
- pyrimidine ribonucleosides degradation: 2, 3
- purine deoxyribonucleosides salvage: 2, 1
- L-glucose degradation: 2, 4
- 3,6-anhydro-alpha-L-galactopyranose degradation: 2, 2
- guanosine deoxyribonucleotides de novo biosynthesis I: 2, 5
- acinetobactin biosynthesis: 2, 3
- vibriobactin biosynthesis: 2, 3
- bacillibactin biosynthesis: 2, 3
- anguibactin biosynthesis: 2, 3
- sophorosyloxydocosanoate deacetylation: 2, 1
- hydrogen to dimethyl sulfoxide electron transfer: 2, 7
- formate to dimethyl sulfoxide electron transfer: 2, 8
- dTDP-6-deoxy-alpha-D-allose biosynthesis: 2, 3
- dTDP-D-olivose, dTDP-D-oliose and dTDP-D-mycarose biosynthesis: 2, 3
- dTDP-3-acetamido-alpha-D-fucose biosynthesis: 2, 3
- dTDP-L-mycarose biosynthesis: 2, 3
- dTDP-beta-L-4-epi-vancosamine biosynthesis: 2, 3
- dTDP-D-beta-fucofuranose biosynthesis: 2, 3
- dTDP-N-acetylviosamine biosynthesis: 2, 3
- dTDP-D-desosamine biosynthesis: 2, 3
- dTDP-4-O-demethyl-beta-L-noviose biosynthesis: 2, 3
- dTDP-3-acetamido-3,6-dideoxy-alpha-D-glucose biosynthesis: 2, 3
- dTDP-L-rhamnose biosynthesis: 2, 3
- dTDP-L-megosamine biosynthesis: 2, 3
- dTDP-beta-L-digitoxose biosynthesis: 2, 3
- dTDP-L-daunosamine biosynthesis: 2, 3
- dTDP-D-ravidosamine and dTDP-4-acetyl-D-ravidosamine biosynthesis: 2, 3
- dTDP-D-forosamine biosynthesis: 2, 3
- dTDP-alpha-D-mycaminose biosynthesis: 2, 3
- dTDP-L-olivose biosynthesis: 2, 3
- pyrimidine deoxyribonucleotides dephosphorylation: 2, 2
- methyl ketone biosynthesis (engineered): 2, 3
- unsaturated, even numbered fatty acid beta-oxidation: 2, 2
- polyphosphate metabolism: 2, 3
- flavin biosynthesis IV (mammalian): 2, 1
- 5,6-dimethylbenzimidazole biosynthesis I (aerobic): 2, 4
- formate to trimethylamine N-oxide electron transfer: 2, 7
- nitrate reduction III (dissimilatory): 2, 14
- formate to nitrite electron transfer: 2, 6
- stellatic acid biosynthesis: 2, 1
- D-sorbitol degradation I: 2, 5
- sucrose degradation I (sucrose phosphotransferase): 2, 37
- mannitol cycle: 2, 5
- enterobacterial common antigen biosynthesis: 2, 2
- lactate biosynthesis (archaea): 2, 3
- GABA shunt: 2, 3
- 4-aminobutanoate degradation III: 2, 2
- pectin degradation II: 2, 2
- tetrahydrofolate salvage from 5,10-methenyltetrahydrofolate: 2, 2
- UDP-alpha-D-glucose biosynthesis I: 2, 2
- trehalose degradation I (low osmolarity): 2, 2
- trehalose degradation V: 2, 2
- trehalose degradation II (cytosolic): 2, 3
- GDP-glucose biosynthesis: 2, 2
- N-acetylglucosamine degradation I: 2, 3
- L-glutamate biosynthesis I: 2, 11
- glutathione-peroxide redox reactions: 2, 2
- glutathione biosynthesis: 2, 3
- L-ornithine biosynthesis II: 2, 2
- glycerol degradation I: 2, 4
- glycolate and glyoxylate degradation II: 2, 3
- glycerophosphodiester degradation: 2, 5
- glycine betaine degradation I: 2, 4
- PWY-5386-1: 2, 2
- methylglyoxal degradation I: 2, 2
- mono-trans, poly-cis decaprenyl phosphate biosynthesis: 2, 2
- 6-hydroxymethyl-dihydropterin diphosphate biosynthesis IV (Plasmodium): 2, 2
- guanine and guanosine salvage: 2, 3
- tetrahydromethanopterin biosynthesis: 2, 3
- 6-hydroxymethyl-dihydropterin diphosphate biosynthesis II (Methanocaldococcus): 2, 3
- 3,8-divinyl-chlorophyllide a biosynthesis II (anaerobic): 2, 2
- S-adenosyl-L-methionine cycle II: 2, 2
- L-methionine biosynthesis III: 2, 2
- L-threonine biosynthesis: 2, 2
- D-glucosaminate degradation: 2, 34
- Entner-Doudoroff shunt: 2, 2
- UDP-N-acetyl-D-galactosamine biosynthesis III: 2, 2
- methylglyoxal degradation V: 2, 3
- N-end rule pathway I (prokaryotic): 2, 1
- fatty acid biosynthesis initiation I: 2, 5
- crotonyl-CoA/ethylmalonyl-CoA/hydroxybutyryl-CoA cycle (engineered): 2, 3
- beta-(1,4)-mannan degradation: 2, 2
- beta-1,4-D-mannosyl-N-acetyl-D-glucosamine degradation: 2, 2
- 1,5-anhydrofructose degradation: 2, 2
- D-mannose degradation I: 2, 34
- formate assimilation into 5,10-methylenetetrahydrofolate: 2, 1
- reductive acetyl coenzyme A pathway I (homoacetogenic bacteria): 2, 1
- peptidoglycan biosynthesis I (meso-diaminopimelate containing): 2, 2
- NAD phosphorylation and dephosphorylation: 2, 3